Peptidoglycan biosynthesis in Lactobacillus crispatus
Subsystem of Lactobacillus crispatus JV-V01 (Tjmoutinho/Lactobacillus), a genome-scale metabolic model of Lactobacillus crispatus. It holds 7 reactions and 4 genes.
The model file names no subsystems; reactions are grouped by the subsystem or pathway that their identifiers have in BiGG, VMH, KEGG or MetaCyc, so a group may be only a fragment of its pathway.

1. UDP-N-acetylmuramoyl-L-alanyl-D-glutamate:L-lysine gamma-ligase (ADP-forming), EC 6.3.2.7
   ATP + L-Lysine + UDP-N-acetylmuramoyl-L-alanyl-D-glutamate <-> ADP + Phosphate + H+ + UDP-N-acetylmuramoyl-L-alanyl-D-glutamyl-L-lysine  (cytosol)
   Genes: 491076_._4_._peg_._1109

2. Undecaprenyl-diphosphate phosphohydrolase, EC 3.6.1.27
   H2O + Bactoprenyl diphosphate -> Phosphate + 2 H+ + Undecaprenylphosphate  (cytosol)

3. UDPMurAc(oyl-L-Ala-D-gamma-Glu-L-Lys-D-Ala-D-Ala):undecaprenyl-phosphate phospho-N-acetylmuramoyl-pentapeptide-transferase, EC 2.7.8.13
   Undecaprenylphosphate + UDPMurAc(oyl-L-Ala-D-gamma-Glu-L-Lys-D-Ala-D-Ala) <-> UMP + MurAc(oyl-L-Ala-D-gamma-Glu-L-Lys-D-Ala-D-Ala)-diphospho- undecaprenol  (cytosol)
   Genes: 491076_._4_._peg_._619

4. UDP-N-acetylmuramoyl-L-alanyl-gamma-D-glutamyl-meso-2,6-diaminopimeloyl-D-alanyl-D-alanine:undecaprenyl-phosphate phospho-N-acetylmuramoyl-pentapeptide-transferase, EC 2.7.8.13
   Undecaprenylphosphate + UDP-N-acetylmuramoyl-L-alanyl-D-glutamyl-6-carboxy-L-lysyl-D-alanyl- D-alanine <-> UMP + Undecaprenyl-diphospho-N-acetylmuramoyl-L-alanyl-D-glutamyl-meso-2-6-diaminopimeloyl-D-alanyl-D-alanine  (cytosol)
   Genes: 491076_._4_._peg_._619

5. UDP-N-acetyl-D-glucosamine:undecaprenyl-diphospho-N-acetylmuramoyl-L-alanyl-gamma-D-glutamyl-meso-2,6-diaminopimeloyl-D-alanyl-D-alanine 4-beta-N-acetylglucosaminlytransferase, EC 2.4.1.227
   UDP-N-acetylglucosamine + Undecaprenyl-diphospho-N-acetylmuramoyl-L-alanyl-D-glutamyl-meso-2-6-diaminopimeloyl-D-alanyl-D-alanine <-> UDP + Undecaprenyl-diphospho-N-acetylmuramoyl--N-acetylglucosamine-L-ala-D-glu-meso-2-6-diaminopimeloyl-D-ala-D-ala  (cytosol)
   Genes: 491076_._4_._peg_._621

6. UDP-N-acetyl-D-glucosamine:N-acetyl-alpha-D-muramyl(oyl-L-Ala-gamma-D-Glu-L-Lys-D-Ala-D-Ala)-diphosphoundecaprenol 4-beta-N-acetylglucosaminlytransferase, EC 2.4.1.227
   UDP-N-acetylglucosamine + MurAc(oyl-L-Ala-D-gamma-Glu-L-Lys-D-Ala-D-Ala)-diphospho- undecaprenol <-> UDP + Undecaprenyl-diphospho-N-acetylmuramoyl-(N-acetylglucosamine)-L-alanyl-gamma-D-glutamyl-L-lysyl-D-alanyl-D-alanine  (cytosol)
   Genes: 491076_._4_._peg_._621

7. Undecaprenyl-diphospho-N-acetylmuramoyl-(N-acetylglucosamine)-L-alanyl-gamma-D-glutamyl-L-lysyl-D-alanyl-D-alanine:ammonia ligase (ADP-forming), EC 6.3.5.-
   ATP + NH3 + Undecaprenyl-diphospho-N-acetylmuramoyl-(N-acetylglucosamine)-L-alanyl-gamma-D-glutamyl-L-lysyl-D-alanyl-D-alanine -> ADP + Phosphate + H+ + Undecaprenyl-diphospho-N-acetylmuramoyl-(N-acetylglucosamine)-L-alanyl-D-isoglutaminyl-L-lysyl-D-alanyl-D-alanine  (cytosol)
   Genes: 491076_._4_._peg_._1103

Genes: 491076_._4_._peg_._621, 491076_._4_._peg_._619, 491076_._4_._peg_._1109, 491076_._4_._peg_._1103